Cardiolipin Biosynthesis CL(i-14:0/a-15:0/17:0/i-19:0) (SMP0365051)

Organism: Homo sapiens
Category: Metabolite Pathway / Metabolic

Reactions among these elements:
1. Dihydroxyacetone phosphate + NADH => Glycerol 3-phosphate + NAD; catalysed by Glycerol-3-phosphate dehydrogenase [NAD(+)], cytoplasmic (GPD1)
2. Isotetradecanoyl-CoA + Glycerol 3-phosphate => Coenzyme A + LysoPA(i-14:0/0:0); catalysed by Glycerol-3-phosphate acyltransferase (GPAM)
3. LysoPA(i-14:0/0:0) + Anteisopentadecanoyl-CoA => PA(i-14:0/a-15:0) + Coenzyme A; catalysed by 1-Acyl-sn-glycerol-3-phosphate acyltransferase epsilon (AGPAT5)
4. Cytidine triphosphate + PA(i-14:0/a-15:0) => Pyrophosphate + CDP-DG(i-14:0/a-15:0); catalysed by Phosphatidate cytidylyltransferase 2 (CDS2)
5. CDP-DG(i-14:0/a-15:0) + Glycerol 3-phosphate => PGP(i-14:0/a-15:0) + Cytidine monophosphate; catalysed by CDP-diacylglycerol--glycerol-3-phosphate 3-phosphatidyltransferase, mitochondrial (PGS1)

Proteins:
Glycerol-3-phosphate dehydrogenase [NAD(+)], cytoplasmic (GPD1, P21695); 1-Acyl-sn-glycerol-3-phosphate acyltransferase epsilon (AGPAT5, Q9NUQ2); Phosphatidate cytidylyltransferase 2 (CDS2, O95674); CDP-diacylglycerol--glycerol-3-phosphate 3-phosphatidyltransferase, mitochondrial (PGS1, Q32NB8); Phosphatidylglycerophosphatase and protein-tyrosine phosphatase 1 (PTPMT1, Q8WUK0); Cardiolipin synthase (CRLS1, Q9UJA2); Glycerol-3-phosphate acyltransferase

Genes in the diagram:
GPAM

Metabolites:
Anteisopentadecanoyl-CoA; CDP-DG(i-14:0/a-15:0); Coenzyme A; Cytidine monophosphate; Cytidine triphosphate; Dihydroxyacetone phosphate; Glycerol 3-phosphate; Hydrogen Ion; Isotetradecanoyl-CoA; LysoPA(i-14:0/0:0); NAD; NADH; PA(i-14:0/a-15:0); PG(16:0/16:0); PGP(i-14:0/a-15:0); Phosphate; Pyrophosphate; Water

Description:
Cardiolipin (CL) is an important component of the inner mitochondrial membrane where it constitutes about 20% of the total lipid composition. It is essential for the optimal function of numerous enzymes that are involved in mitochondrial energy metabolism (Wikipedia). Cardiolipin biosynthesis occurs mainly in the mitochondria, but there also exists an alternative synthesis route for CDP-diacylglycerol that takes place in the endoplasmic reticulum. This second route may supplement this pathway. All membrane-localized enzymes are coloured dark green in the image. First, dihydroxyacetone phosphate (or glycerone phosphate) from glycolysis is used by the cytosolic enzyme glycerol-3-phosphate dehydrogenase [NAD(+)] to synthesize sn-glycerol 3-phosphate. Second, the mitochondrial outer membrane enzyme glycerol-3-phosphate acyltransferase esterifies an acyl-group to the sn-1 position of sn-glycerol 3-phosphate to form 1-acyl-sn-glycerol 3-phosphate (lysophosphatidic acid or LPA). Third, the enzyme 1-acyl-sn-glycerol-3-phosphate acyltransferase converts LPA into phosphatidic acid (PA or 1,2-diacyl-sn-glycerol 3-phosphate) by esterifying an acyl-group to the sn-2 position of the glycerol backbone. PA is then transferred to the inner mitochondrial membrane to continue cardiolipin synthesis. Fourth, magnesium-dependent phosphatidate cytidylyltransferase catalyzes the conversion of PA into CDP-diacylglycerol. Fifth, CDP-diacylglycerol--glycerol-3-phosphate 3-phosphatidyltransferase synthesizes phosphatidylglycerophosphate (PGP). Sixth, phosphatidylglycerophosphatase and protein-tyrosine phosphatase dephosphorylates PGP to form phosphatidylglycerol (PG). Last, cardiolipin synthase catalyzes the synthesis of cardiolipin by transferring a phosphatidyl group from a second CDP-diacylglycerol to PG. It requires a divalent metal cation cofactor.

References:
PMID 16678169, PMID 21173190, PMID 22409430, PMID 16460752, PMID 24549054, PMID 7772607, PMID 14702039, PMID 17974005